Anaplerotic Reactions in an organism or community that the file does not name
Subsystem of SRR9206042.asm1 (Gibbons-Lab/2021_microbiome_course_data), a genome-scale metabolic model of an organism or community that the file does not name. It holds 5 reactions and 5 genes.
The model file names no subsystems; reactions are grouped by the subsystem or pathway that their identifiers have in BiGG, VMH, KEGG or MetaCyc, so a group may be only a fragment of its pathway.

reaction | equation | compartment | EC | gene rule | PMID
Malic enzyme (NAD) | L-Malate + Nicotinamide adenine dinucleotide => CO2 + Nicotinamide adenine dinucleotide - reduced + Pyruvate | cytosol | 1.1.1.38, 1.1.1.39 | k141_46_45 | -
Malic enzyme (NADP) | L-Malate + Nicotinamide adenine dinucleotide phosphate => CO2 + Nicotinamide adenine dinucleotide phosphate - reduced + Pyruvate | cytosol | 1.1.1.40 | k141_46_45 | -
Inorganic diphosphatase | H2O + Diphosphate => H+ + 2 Phosphate | cytosol | 3.6.1.1 | k141_42_46 or k141_57_63 or k141_64_162 | -
Inorganic triphosphatase | H2O + Inorganic triphosphate => H+ + Phosphate + Diphosphate | cytosol | 3.6.1.25 | k141_64_162 | -
Phosphoenolpyruvate carboxykinase | ATP + Oxaloacetate => ADP + CO2 + Phosphoenolpyruvate | cytosol | 4.1.1.49 | k141_44_154 | -